A KEGG organism pathway
Organism: Mesorhizobium sp. PAMC28654 (Prokaryotes > Bacteria > Alphaproteobacteria > Mesorhizobium)
Genes are placed on KEGG's reference pathway by orthology. The organism may not use every step.
Only part of this genome's gene assignments is listed here.

Reactions:
- Maleic acid <=> Fumarate (R01087, EC 5.2.1.1). Catalysed by maleate isomerase: eutA (LGH82_12405).
- Iminoaspartate => Quinolinate. Quinolinate + 2 H2O + Orthophosphate <=> Iminoaspartate + Glycerone phosphate (R04292, EC 2.5.1.72). Catalysed by quinolinate synthase: nadA (LGH82_17385).
- Nicotinate D-ribonucleotide <=> Nicotinate. Nicotinate D-ribonucleotide + Diphosphate + ADP + Orthophosphate <=> Nicotinate + 5-Phospho-alpha-D-ribose 1-diphosphate + ATP + H2O + H+ (R01724, EC 6.3.4.21). Catalysed by nicotinate phosphoribosyltransferase: pncB (LGH82_18050).
- Nicotinate D-ribonucleotide => Nicotinate D-ribonucleoside. Nicotinate D-ribonucleotide + H2O <=> Nicotinate D-ribonucleoside + Orthophosphate (R03346, EC 3.1.3.5). Catalysed by 5'/3'-nucleotidase: surE (LGH82_01250).
- Deamino-NAD+ => Nicotinate D-ribonucleotide. Deamino-NAD+ + H2O <=> AMP + Nicotinate D-ribonucleotide (R03004, EC 3.6.1.22, 3.6.1.9). Catalysed by NAD+ diphosphatase: nudC (LGH82_14670); nucleoside triphosphate diphosphatase: mazG (LGH82_04160).
- Nicotinamide => Nicotinate. Nicotinamide + H2O <=> Nicotinate + Ammonia (R01268, EC 3.5.1.19). Catalysed by nicotinamidase/pyrazinamidase: pncA (LGH82_18010).
- NAD+ => Nicotinamide D-ribonucleotide. NAD+ + H2O <=> AMP + Nicotinamide D-ribonucleotide (R00103, EC 3.6.1.22, 3.6.1.9). Catalysed by NAD+ diphosphatase: nudC; nucleoside triphosphate diphosphatase: mazG.
- NAD+ <=> NADP+. NADPH + NAD+ <=> NADP+ + NADH (R00112, EC 1.6.1.1). Catalysed by NAD(P) transhydrogenase: sthA (LGH82_08185).
- Nicotinamide D-ribonucleotide => Nicotinamide-beta-riboside. Nicotinamide D-ribonucleotide + H2O <=> Nicotinamide-beta-riboside + Orthophosphate (R02323, EC 3.1.3.5). Catalysed by 5'/3'-nucleotidase: surE.

This pathway is Nicotinate and nicotinamide metabolism - Mesorhizobium sp. PAMC28654.
KEGG pathway mesi00760
Class: Metabolism > Metabolism of cofactors and vitamins
